A KEGG organism pathway
Organism: Candidate division SR1 bacterium RAAC1_SR1_1 (Prokaryotes > Bacteria > Bacteria incertae sedis > unclassified Absconditabacteria)
Genes are placed on KEGG's reference pathway by orthology. The organism may not use every step.
Only part of this genome's gene assignments is listed here.

Reactions
L-Aspartate <=> Oxaloacetate. L-Aspartate + 2-Oxoglutarate <=> Oxaloacetate + L-Glutamate (R00355, EC 2.6.1.1). Catalysed by aspartate aminotransferase: P148_SR1C001G0551.
L-Asparagine => L-Aspartate. L-Asparagine + H2O <=> L-Aspartate + Ammonia (R00485, EC 3.5.1.1). Catalysed by L-asparaginase: P148_SR1C001G0724.

The pathway described above: Alanine, aspartate and glutamate metabolism - Candidate division SR1 bacterium RAAC1_SR1_1
KEGG pathway srb00250
Class: Metabolism > Amino acid metabolism
